# Purine metabolism - Haemophilus influenzae PittEE (nontypeable)
KEGG pathway hip00230
Organism: Haemophilus influenzae PittEE (nontypeable) (Prokaryotes > Bacteria > other Gammaproteobacteria > Haemophilus)
Derived from the reference map by orthology, which does not show that the pathway is active here.
Class: Metabolism > Nucleotide metabolism

[De novo purine biosynthesis, PRPP + glutamine => IMP (module M00048, complete in this genome)]
1) 5-Phospho-alpha-D-ribose 1-diphosphate + L-Glutamine => 5-Phosphoribosylamine. 5-Phosphoribosylamine + Diphosphate + L-Glutamate <=> L-Glutamine + 5-Phospho-alpha-D-ribose 1-diphosphate + H2O (R01072, EC 2.4.2.14). Catalysed by amidophosphoribosyltransferase: CGSHiEE_06000.
2) 5-Phosphoribosylamine => 5'-Phosphoribosylglycinamide. ATP + 5-Phosphoribosylamine + Glycine <=> ADP + Orthophosphate + 5'-Phosphoribosylglycinamide (R04144, EC 6.3.4.13). Catalysed by phosphoribosylamine---glycine ligase: CGSHiEE_07590.
3) 5'-Phosphoribosylglycinamide => 5'-Phosphoribosyl-N-formylglycinamide. 10-Formyltetrahydrofolate + 5'-Phosphoribosylglycinamide <=> Tetrahydrofolate + 5'-Phosphoribosyl-N-formylglycinamide (R04325, EC 2.1.2.2). Catalysed by phosphoribosylglycinamide formyltransferase 1: purN (CGSHiEE_04720).
4) 5'-Phosphoribosyl-N-formylglycinamide => 2-(Formamido)-N1-(5'-phosphoribosyl)acetamidine. ATP + 5'-Phosphoribosyl-N-formylglycinamide + L-Glutamine + H2O <=> ADP + Orthophosphate + 2-(Formamido)-N1-(5'-phosphoribosyl)acetamidine + L-Glutamate (R04463, EC 6.3.5.3). Catalysed by phosphoribosylformylglycinamidine synthase: CGSHiEE_08340.
5) 2-(Formamido)-N1-(5'-phosphoribosyl)acetamidine => Aminoimidazole ribotide. ATP + 2-(Formamido)-N1-(5'-phosphoribosyl)acetamidine <=> ADP + Orthophosphate + Aminoimidazole ribotide (R04208, EC 6.3.3.1). Catalysed by phosphoribosylformylglycinamidine cyclo-ligase: CGSHiEE_04725.
6) Aminoimidazole ribotide => 5-Carboxyamino-1-(5-phospho-D-ribosyl)imidazole. ATP + Aminoimidazole ribotide + HCO3- <=> ADP + Orthophosphate + 5-Carboxyamino-1-(5-phospho-D-ribosyl)imidazole (R07404, EC 6.3.4.18). Catalysed by 5-(carboxyamino)imidazole ribonucleotide synthase: CGSHiEE_05745.
7) 5-Carboxyamino-1-(5-phospho-D-ribosyl)imidazole <=> 1-(5-Phospho-D-ribosyl)-5-amino-4-imidazolecarboxylate (R07405, EC 5.4.99.18). Catalysed by 5-(carboxyamino)imidazole ribonucleotide mutase: CGSHiEE_05740.
8) 1-(5-Phospho-D-ribosyl)-5-amino-4-imidazolecarboxylate <=> 1-(5'-Phosphoribosyl)-5-amino-4-(N-succinocarboxamide)-imidazole. ATP + 1-(5-Phospho-D-ribosyl)-5-amino-4-imidazolecarboxylate + L-Aspartate <=> ADP + Orthophosphate + 1-(5'-Phosphoribosyl)-5-amino-4-(N-succinocarboxamide)-imidazole (R04591, EC 6.3.2.6). Catalysed by phosphoribosylaminoimidazole-succinocarboxamide synthase: CGSHiEE_03420.
9) 1-(5'-Phosphoribosyl)-5-amino-4-(N-succinocarboxamide)-imidazole <=> 1-(5'-Phosphoribosyl)-5-amino-4-imidazolecarboxamide. 1-(5'-Phosphoribosyl)-5-amino-4-(N-succinocarboxamide)-imidazole <=> Fumarate + 1-(5'-Phosphoribosyl)-5-amino-4-imidazolecarboxamide (R04559, EC 4.3.2.2). Catalysed by adenylosuccinate lyase: CGSHiEE_09025.
10) 1-(5'-Phosphoribosyl)-5-amino-4-imidazolecarboxamide => 1-(5'-Phosphoribosyl)-5-formamido-4-imidazolecarboxamide. 10-Formyltetrahydrofolate + 1-(5'-Phosphoribosyl)-5-amino-4-imidazolecarboxamide <=> Tetrahydrofolate + 1-(5'-Phosphoribosyl)-5-formamido-4-imidazolecarboxamide (R04560, EC 2.1.2.3). Catalysed by phosphoribosylaminoimidazolecarboxamide formyltransferase / IMP cyclohydrolase: CGSHiEE_07595.
11) 1-(5'-Phosphoribosyl)-5-formamido-4-imidazolecarboxamide <=> IMP. IMP + H2O <=> 1-(5'-Phosphoribosyl)-5-formamido-4-imidazolecarboxamide (R01127, EC 3.5.4.10). Catalysed by phosphoribosylaminoimidazolecarboxamide formyltransferase / IMP cyclohydrolase: CGSHiEE_07595.

[Guanine ribonucleotide biosynthesis, IMP => GDP,GTP (module M00050, complete in this genome)]
1) IMP => Xanthosine 5'-phosphate. IMP + NAD+ + H2O <=> Xanthosine 5'-phosphate + NADH + H+ (R01130, EC 1.1.1.205). Catalysed by IMP dehydrogenase: CGSHiEE_01970.
2) Xanthosine 5'-phosphate => GMP. ATP + Xanthosine 5'-phosphate + Ammonia <=> AMP + Diphosphate + GMP (R01230, EC 6.3.5.2). Catalysed by GMP synthase (glutamine-hydrolysing): guaA (CGSHiEE_01965). Alternatively: ATP + Xanthosine 5'-phosphate + L-Glutamine + H2O <=> AMP + Diphosphate + GMP + L-Glutamate (R01231, EC 6.3.5.2). Catalysed by GMP synthase (glutamine-hydrolysing): guaA.
3) GMP <=> GDP. ATP + GMP <=> ADP + GDP (R00332, EC 2.7.4.8). Catalysed by guanylate kinase: gmk (CGSHiEE_03320).
4) GDP <=> GTP. ATP + GDP <=> ADP + GTP (R00330, EC 2.7.4.6). Catalysed by nucleoside-diphosphate kinase: ndk (CGSHiEE_07650).

[Adenine ribonucleotide biosynthesis, IMP => ADP,ATP (module M00049, complete in this genome)]
1) IMP => N6-(1,2-Dicarboxyethyl)-AMP. GTP + IMP + L-Aspartate <=> GDP + Orthophosphate + N6-(1,2-Dicarboxyethyl)-AMP (R01135, EC 6.3.4.4). Catalysed by adenylosuccinate synthase: CGSHiEE_05830.
2) N6-(1,2-Dicarboxyethyl)-AMP => AMP. N6-(1,2-Dicarboxyethyl)-AMP <=> Fumarate + AMP (R01083, EC 4.3.2.2). Catalysed by adenylosuccinate lyase: CGSHiEE_09025.
3) AMP <=> ADP. ATP + AMP <=> 2 ADP (R00127, EC 2.7.4.3). Catalysed by adenylate kinase: CGSHiEE_01255.
4) ADP <=> ATP. ATP + NDP <=> ADP + Nucleoside triphosphate (R00331, EC 2.7.4.6). Catalysed by nucleoside-diphosphate kinase: ndk.

[Deoxyribonucleotide biosynthesis, ADP/GDP/CDP/UDP => dATP/dGTP/dCTP/dUTP (module M00053, complete in this genome)]
1) ADP => dADP. dADP + Thioredoxin disulfide + H2O <=> Thioredoxin + ADP (R02017, EC 1.17.4.1). Catalysed by ribonucleoside-diphosphate reductase alpha chain: CGSHiEE_03760; ribonucleoside-diphosphate reductase beta chain: nrdB (CGSHiEE_03750).
2) dADP <=> dATP. ATP + dADP <=> ADP + dATP (R01137, EC 2.7.4.6). Catalysed by nucleoside-diphosphate kinase: ndk.
3) New starting compound: GDP => dGDP. dGDP + Thioredoxin disulfide + H2O <=> GDP + Thioredoxin (R02019, EC 1.17.4.1). Catalysed by ribonucleoside-diphosphate reductase alpha chain: CGSHiEE_03760; ribonucleoside-diphosphate reductase beta chain: nrdB.
4) dGDP <=> dGTP. ATP + dGDP <=> ADP + dGTP (R01857, EC 2.7.4.6). Catalysed by nucleoside-diphosphate kinase: ndk.
5) New starting compound: CDP => dCDP. dCDP + Thioredoxin disulfide + H2O <=> Thioredoxin + CDP (R02024, EC 1.17.4.1). Catalysed by ribonucleoside-diphosphate reductase alpha chain: CGSHiEE_03760; ribonucleoside-diphosphate reductase beta chain: nrdB.
6) dCDP => dCTP. ATP + dCDP <=> ADP + dCTP (R02326, EC 2.7.4.6). Catalysed by nucleoside-diphosphate kinase: ndk.
7) New starting compound: UDP => dUDP. dUDP + Thioredoxin disulfide + H2O <=> Thioredoxin + UDP (R02018, EC 1.17.4.1). Catalysed by ribonucleoside-diphosphate reductase alpha chain: CGSHiEE_03760; ribonucleoside-diphosphate reductase beta chain: nrdB.
8) dUDP => dUTP. ATP + dUDP <=> ADP + dUTP (R02331, EC 2.7.4.6). Catalysed by nucleoside-diphosphate kinase: ndk.

[Adenine ribonucleotide degradation, AMP => Urate (module M00958, partly present)]
1) AMP => IMP. Reaction R00181. No gene is listed for this step.
2) IMP => Inosine. IMP + H2O <=> Inosine + Orthophosphate (R01126, EC 3.1.3.5, 3.1.3.-). Catalysed by 5'/3'-nucleotidase: surE (CGSHiEE_08630); 5'-nucleotidase / UDP-sugar diphosphatase: CGSHiEE_02210; GMP/IMP 5'-nucleotidase: CGSHiEE_04680.
3) From the substrate of step 1: AMP => Adenosine. AMP + H2O <=> Adenosine + Orthophosphate (R00183, EC 3.1.3.5). Catalysed by 5'/3'-nucleotidase: surE; 5'-nucleotidase / UDP-sugar diphosphatase: CGSHiEE_02210.
4) Adenosine => Inosine. Adenosine + H2O <=> Inosine + Ammonia (R01560, EC 3.5.4.4). Catalysed by purine-nucleoside/S-methyl-5'-thioadenosine phosphorylase / adenosine deaminase: trmU (CGSHiEE_02405).
5) Inosine <=> Hypoxanthine. Inosine + Orthophosphate <=> Hypoxanthine + alpha-D-Ribose 1-phosphate (R01863, EC 2.4.2.1). Catalysed by purine-nucleoside phosphorylase: deoD (CGSHiEE_00410); purine-nucleoside/S-methyl-5'-thioadenosine phosphorylase / adenosine deaminase: trmU.
6) Hypoxanthine => Xanthine. Reaction R01768 or R01769. No gene is listed for this step.
7) Xanthine => Urate. Reaction R02103 or R02107. No gene is listed for this step.

[Guanine ribonucleotide degradation, GMP => Urate (module M00959, partly present)]
1) GMP => Guanosine. GMP + H2O <=> Guanosine + Orthophosphate (R01227, EC 3.1.3.5, 3.1.3.-). Catalysed by 5'/3'-nucleotidase: surE; 5'-nucleotidase / UDP-sugar diphosphatase: CGSHiEE_02210; GMP/IMP 5'-nucleotidase: CGSHiEE_04680.
2) Guanosine <=> Guanine. Guanosine + Orthophosphate <=> Guanine + alpha-D-Ribose 1-phosphate (R02147, EC 2.4.2.1). Catalysed by purine-nucleoside phosphorylase: deoD; purine-nucleoside/S-methyl-5'-thioadenosine phosphorylase / adenosine deaminase: trmU.
3) Guanine => Xanthine. Reaction R01676. No gene is listed for this step.
4) Xanthine => Urate. Reaction R02103 or R02107. No gene is listed for this step.

[Further reactions]
* D-Ribose 5-phosphate => 5-Phospho-alpha-D-ribose 1-diphosphate. ATP + D-Ribose 5-phosphate <=> AMP + 5-Phospho-alpha-D-ribose 1-diphosphate (R01049, EC 2.7.6.1). Catalysed by ribose-phosphate pyrophosphokinase: CGSHiEE_05695.
* 1-(5'-Phosphoribosyl)-5-amino-4-imidazolecarboxamide <=> 5-Amino-4-imidazolecarboxyamide. 1-(5'-Phosphoribosyl)-5-amino-4-imidazolecarboxamide + Diphosphate <=> 5-Amino-4-imidazolecarboxyamide + 5-Phospho-alpha-D-ribose 1-diphosphate (R04378, EC 2.4.2.7). Catalysed by adenine phosphoribosyltransferase: CGSHiEE_03885.
* Hypoxanthine => IMP. IMP + Diphosphate <=> Hypoxanthine + 5-Phospho-alpha-D-ribose 1-diphosphate (R01132, EC 2.4.2.8). Catalysed by hypoxanthine phosphoribosyltransferase: CGSHiEE_06280.
* Adenine <=> Deoxyadenosine. Deoxyadenosine + Orthophosphate <=> Adenine + 2-Deoxy-D-ribose 1-phosphate (R02557, EC 2.4.2.1). Catalysed by purine-nucleoside phosphorylase: deoD.
* dAMP <=> dADP. ATP + dAMP <=> ADP + dADP (R01547, EC 2.7.4.3). Catalysed by adenylate kinase: CGSHiEE_01255.
* dAMP <=> Deoxyadenosine. dAMP + H2O <=> Deoxyadenosine + Orthophosphate (R02088, EC 3.1.3.5). Catalysed by 5'/3'-nucleotidase: surE; 5'-nucleotidase / UDP-sugar diphosphatase: CGSHiEE_02210.
* Deoxyinosine <=> Hypoxanthine. Deoxyinosine + Orthophosphate <=> Hypoxanthine + 2-Deoxy-D-ribose 1-phosphate (R02748, EC 2.4.2.1). Catalysed by purine-nucleoside phosphorylase: deoD.
* AMP <=> Adenine. AMP + Diphosphate <=> Adenine + 5-Phospho-alpha-D-ribose 1-diphosphate (R00190, EC 2.4.2.7). Catalysed by adenine phosphoribosyltransferase: CGSHiEE_03885.
* Adenosine <=> Adenine. Adenosine + Orthophosphate <=> Adenine + alpha-D-Ribose 1-phosphate (R01561, EC 2.4.2.1). Catalysed by purine-nucleoside phosphorylase: deoD; purine-nucleoside/S-methyl-5'-thioadenosine phosphorylase / adenosine deaminase: trmU.
* Xanthine => Xanthosine 5'-phosphate. Xanthosine 5'-phosphate + Diphosphate <=> Xanthine + 5-Phospho-alpha-D-ribose 1-diphosphate (R02142, EC 2.4.2.22, 2.4.2.8). Catalysed by hypoxanthine phosphoribosyltransferase: CGSHiEE_06280; xanthine phosphoribosyltransferase: CGSHiEE_08725, CGSHiEE_08800.
* Xanthosine 5'-phosphate => Xanthosine. Xanthosine 5'-phosphate + H2O <=> Xanthosine + Orthophosphate (R02719, EC 3.1.3.5). Catalysed by 5'/3'-nucleotidase: surE; 5'-nucleotidase / UDP-sugar diphosphatase: CGSHiEE_02210.
* Xanthosine <=> Xanthine. Xanthosine + Orthophosphate <=> Xanthine + alpha-D-Ribose 1-phosphate (R02297, EC 2.4.2.1). Catalysed by purine-nucleoside phosphorylase: deoD.
* Urea => HCO3- + Ammonia. Urea + 2 H2O <=> HCO3- + 2 Ammonia (R13420, EC 3.5.1.5). Catalysed by urease subunit alpha: CGSHiEE_00295; urease subunit beta: CGSHiEE_00290; urease subunit gamma: CGSHiEE_00285.
* Carbamoyl phosphate => HCO3- + Ammonia. ATP + Ammonia + HCO3- <=> ADP + Carbamoyl phosphate + H2O (R00150, EC 2.7.2.2). Catalysed by carbamate kinase: CGSHiEE_09190.
* P1,P4-Bis(5'-adenosyl)tetraphosphate => ADP. P1,P4-Bis(5'-adenosyl)tetraphosphate + H2O <=> 2 ADP (R00125, EC 3.6.1.41). Catalysed by bis(5'-nucleosyl)-tetraphosphatase (symmetrical): CGSHiEE_00220.
* ATP => AMP. ATP + H2O <=> AMP + Diphosphate (R00087, EC 3.6.1.9). Catalysed by nucleoside triphosphate diphosphatase: mazG (CGSHiEE_00690).
* ATP => 3',5'-Cyclic AMP. ATP <=> 3',5'-Cyclic AMP + Diphosphate (R00089, EC 4.6.1.1). Catalysed by adenylate cyclase, class 1: cyaA (CGSHiEE_01995).
* 3',5'-Cyclic AMP => AMP. 3',5'-Cyclic AMP + H2O <=> AMP (R00191, EC 3.1.4.53). Catalysed by 3',5'-cyclic-AMP phosphodiesterase: CGSHiEE_01000.
* ATP => dATP. ATP + Formate <=> dATP + CO2 + H2O (R11634, EC 1.1.98.6). Catalysed by ribonucleoside-triphosphate reductase (formate): CGSHiEE_02915.
* Guanine => GMP. GMP + Diphosphate <=> Guanine + 5-Phospho-alpha-D-ribose 1-diphosphate (R01229, EC 2.4.2.22, 2.4.2.8). Catalysed by hypoxanthine phosphoribosyltransferase: CGSHiEE_06280; xanthine phosphoribosyltransferase: CGSHiEE_08725, CGSHiEE_08800.
* dGTP => dGMP. dGTP + H2O <=> dGMP + Diphosphate (R01855, EC 3.6.1.-). Catalysed by XTP/dITP diphosphohydrolase: CGSHiEE_01765.
* dGMP <=> Deoxyguanosine. dGMP + H2O <=> Deoxyguanosine + Orthophosphate (R01968, EC 3.1.3.5). Catalysed by 5'/3'-nucleotidase: surE; 5'-nucleotidase / UDP-sugar diphosphatase: CGSHiEE_02210.
* dGMP <=> dGDP. ATP + dGMP <=> ADP + dGDP (R02090, EC 2.7.4.8). Catalysed by guanylate kinase: gmk.
* N6-Succino-2-amino-2'-deoxyadenylate => dZMP. N6-Succino-2-amino-2'-deoxyadenylate <=> dZMP + Fumarate (R12851, EC 4.3.2.2). Catalysed by adenylosuccinate lyase: CGSHiEE_09025.
* dZMP => dZDP. dZMP + ATP <=> dZDP + ADP (R12852, EC 2.7.4.8). Catalysed by guanylate kinase: gmk.
* dZDP => dZTP. dZDP + ATP <=> dZTP + ADP (R12853, EC 2.7.4.6). Catalysed by nucleoside-diphosphate kinase: ndk.
* Deoxyguanosine <=> Guanine. Deoxyguanosine + Orthophosphate <=> Guanine + 2-Deoxy-D-ribose 1-phosphate (R01969, EC 2.4.2.1). Catalysed by purine-nucleoside phosphorylase: deoD.
* dGTP => Deoxyguanosine. dGTP + H2O <=> Deoxyguanosine + Triphosphate (R01856, EC 3.1.5.1). Catalysed by dGTPase: CGSHiEE_04235.
* GTP => GMP. GTP + H2O <=> GMP + Diphosphate (R00426, EC 3.6.1.9). Catalysed by nucleoside triphosphate diphosphatase: mazG.
* GTP => Guanosine 3'-diphosphate 5'-triphosphate. ATP + GTP <=> AMP + Guanosine 3'-diphosphate 5'-triphosphate (R00429, EC 2.7.6.5). Catalysed by GTP pyrophosphokinase: CGSHiEE_01330; GTP diphosphokinase / guanosine-3',5'-bis(diphosphate) 3'-diphosphatase: CGSHiEE_03330.
* Guanosine 3'-diphosphate 5'-triphosphate <=> Guanosine 3',5'-bis(diphosphate). Guanosine 3'-diphosphate 5'-triphosphate + H2O <=> Guanosine 3',5'-bis(diphosphate) + Orthophosphate (R03409, EC 3.6.1.11, 3.6.1.40). Catalysed by exopolyphosphatase / guanosine-5'-triphosphate,3'-diphosphate pyrophosphatase: CGSHiEE_08660.
* Guanosine 3',5'-bis(diphosphate) <=> GDP. Guanosine 3',5'-bis(diphosphate) + H2O <=> GDP + Diphosphate (R00336, EC 3.1.7.2). Catalysed by GTP diphosphokinase / guanosine-3',5'-bis(diphosphate) 3'-diphosphatase: CGSHiEE_03330.
* GTP => 3',5'-Cyclic GMP. GTP <=> 3',5'-Cyclic GMP + Diphosphate (R00434, EC 4.6.1.1). Catalysed by adenylate cyclase, class 1: cyaA.
* GTP => dGTP. GTP + Formate <=> dGTP + CO2 + H2O (R11633, EC 1.1.98.6). Catalysed by ribonucleoside-triphosphate reductase (formate): CGSHiEE_02915.
* IDP <=> ITP. ATP + IDP <=> ADP + ITP (R00722, EC 2.7.4.6). Catalysed by nucleoside-diphosphate kinase: ndk.
* ITP => IMP. ITP + H2O <=> IMP + Diphosphate (R00720, EC 3.6.1.66). Catalysed by XTP/dITP diphosphohydrolase: CGSHiEE_01765; nucleoside triphosphate diphosphatase: mazG.
* ADP-ribose => D-Ribose 5-phosphate. ADP-ribose + H2O <=> AMP + D-Ribose 5-phosphate (R01054, EC 3.6.1.13, 3.6.1.-). Catalysed by ADP-ribose diphosphatase: CGSHiEE_01005.
* XTP => Xanthosine 5'-phosphate. XTP + H2O <=> Xanthosine 5'-phosphate + Diphosphate (R02720, EC 3.6.1.66). Catalysed by XTP/dITP diphosphohydrolase: CGSHiEE_01765.
* dIDP <=> dITP. ATP + dIDP <=> ADP + dITP (R03530, EC 2.7.4.6). Catalysed by nucleoside-diphosphate kinase: ndk.
* dITP => 2'-Deoxyinosine 5'-phosphate. dITP + H2O <=> 2'-Deoxyinosine 5'-phosphate + Diphosphate (R03531, EC 3.6.1.66). Catalysed by XTP/dITP diphosphohydrolase: CGSHiEE_01765.
* 2',3'-Cyclic AMP => 3'-AMP. 2',3'-Cyclic AMP + H2O <=> 3'-AMP (R03537, EC 3.1.4.16). Catalysed by 2',3'-cyclic-nucleotide 2'-phosphodiesterase / 3'-nucleotidase: CGSHiEE_00040.
* 3'-AMP => Adenosine. 3'-AMP + H2O <=> Adenosine + Orthophosphate (R01562, EC 3.1.3.6). Catalysed by 2',3'-cyclic-nucleotide 2'-phosphodiesterase / 3'-nucleotidase: CGSHiEE_00040; 5'/3'-nucleotidase: surE.
* 2',3'-Cyclic GMP => Guanosine 3'-phosphate. 2',3'-Cyclic GMP + H2O <=> Guanosine 3'-phosphate (R05135, EC 3.1.4.16). Catalysed by 2',3'-cyclic-nucleotide 2'-phosphodiesterase / 3'-nucleotidase: CGSHiEE_00040.
* Guanosine 3'-phosphate => Guanosine. Guanosine 3'-phosphate + H2O <=> Guanosine + Orthophosphate (R02148, EC 3.1.3.6). Catalysed by 2',3'-cyclic-nucleotide 2'-phosphodiesterase / 3'-nucleotidase: CGSHiEE_00040; 5'/3'-nucleotidase: surE.

[Modules complete in this genome]
* De novo purine biosynthesis, PRPP + glutamine => IMP (M00048)
* Adenine ribonucleotide biosynthesis, IMP => ADP,ATP (M00049)
* Guanine ribonucleotide biosynthesis, IMP => GDP,GTP (M00050)
* Deoxyribonucleotide biosynthesis, ADP/GDP/CDP/UDP => dATP/dGTP/dCTP/dUTP (M00053)
* PRPP biosynthesis, ribose-5P => PRPP (M00005)
